1349827.3 (emmamglass/reconstructor): Glyoxylate and dicarboxylate metabolism
Organism: Campylobacter jejuni subsp. jejuni M129
7 reactions and 17 genes.
The model file names no subsystems; reactions are grouped by the subsystem or pathway that their identifiers have in BiGG, VMH, KEGG or MetaCyc, so a group may be only a fragment of its pathway.
The model names genes by KEGG entries, such as cjl:PJ17_06300. These are probably homologs, not this organism's own genes.

reaction | equation | compartment | EC | gene rule | PMID
Phosphoglycolate Phosphatase, Glyoxysomal | 2-Phosphoglycolate + H2O → Phosphate + Glycolate | cytosol | 3.1.3.18 | cjl:PJ17_06300 or cjl:PJ17_07730 | -
(S)-2-Hydroxy-Acid Oxidase | Glycolate + O2 → H2O2 + Glyoxalate | cytosol | 1.1.3.15 | dao:Desac_0637 or ftq:RO31_1351 or pnp:IJ22_21610 or cjj:CJJ81176_1226 or cjs:CJS3_1040 | -
Glycolate dehydrogenase (NAD) | NAD + Glycolate ⇌ NADH + Glyoxalate + H+ | cytosol | 1.1.1.26, 1.1.1.29, 1.1.99.14 | cje:Cj0373 | -
(2S)-ethylmalonyl-CoA epimerase | Ethylmalonyl-CoA ⇌ (2R)-ethylmalonyl-CoA | cytosol | 5.1.99.1 | cjb:BN148_1301 | -
Formyltetrahydrofolate Hydrolase | H2O + 10-Formyltetrahydrofolate ⇌ Formate + H+ + Tetrahydrofolate | cytosol | 3.5.1.10 | cjs:CJS3_0838 | -
Nad+ Oxidoreductase | NAD + Formate → NADH + CO2 | cytosol | 1.17.1.9, 1.2.1.2 | cjj:CJJ81176_1504 or cjj:CJJ81176_1503 or cje:Cj1510c or cjl:PJ17_07890 or chyo:CHH_1521 or ars:ADJ73_15355 | -
CAT | 2 H2O2 → 2 H2O + O2 | cytosol | 1.11.1.21, 1.11.1.6 | cju:C8J_1303 | -